EMBL GEMs Acinetobacter guillouiae NIPH 991: Lysine metabolism
Organism: Acinetobacter guillouiae NIPH 991
17 reactions and 9 genes.
The model file names no subsystems; reactions are grouped by the subsystem or pathway that their identifiers have in BiGG, VMH, KEGG or MetaCyc, so a group may be only a fragment of its pathway.

- L-Lysine + O2 -> CO2 + H+ + H2O + 5-Aminopentanamide in the cytosol. Lysine oxygenase (EC 1.13.12.2), no gene assigned.
- H2O + 5-Aminopentanamide -> 5-Aminopentanoate + Ammonia in the cytosol. APENTAMAH (EC 3.5.1.30), no gene assigned.
- 2-Oxoglutarate + 5-Aminopentanoate <-> L-Glutamate + 5-Oxopentanoate in the cytosol. 5-aminopentanoate:2-oxoglutarate aminotransferase (EC 2.6.1.48), encoded by WP_034610554.1.
- L-Glutamate + 2 Oxoadipate <-> 2-Oxoglutarate + L 2 Aminoadipate in the cytosol. 2 aminoadipate transaminase (EC 2.6.1.39), no gene assigned.
- 2-Oxoglutarate + D-Lysine <-> D-Glutamate + 6-Amino-2-oxohexanoate in the cytosol. D Lysine2 oxoglutarate aminotransferase, encoded by WP_004821490.1.
- 6-Amino-2-oxohexanoate <-> H2O + Delta1-Piperideine-2-carboxylate in the cytosol. PPD2CSPp spontaneous cyclization reaction, no gene assigned.
- H+ + NADPH + Delta1-Piperideine-2-carboxylate -> NADP+ + L-Pipecolate in the cytosol. L PipecolateNADP 2 oxidoreductase (EC 1.5.1.21), no gene assigned.
- O2 + L-Pipecolate -> H+ + Hydrogen peroxide + 2,3,4,5-Tetrahydropyridine-2-carboxylate in the cytosol. L Pipecolateoxygen 1 6 oxidoreductase (EC 1.5.3.7), no gene assigned.
- H+ + H2O + 2,3,4,5-Tetrahydropyridine-2-carboxylate <-> L 2 Aminoadipate 6 semialdehyde in the cytosol. AAPSAS (EC 1.2.1.31, 1.4.1.18), no gene assigned.
- H2O + NAD+ + L 2 Aminoadipate 6 semialdehyde -> 2 H+ + NADH + L 2 Aminoadipate in the cytosol. L-aminoadipate-semialdehyde dehydrogenase (NADH) (EC 1.2.1.31), encoded by WP_004822790.1.
- Pyruvate + D-Lysine <-> D-Alanine + 6-Amino-2-oxohexanoate in the cytosol. D Lysinepyruvate aminotransferase, encoded by WP_004821490.1.
- H2O + NAD+ + 5-Oxopentanoate -> 2 H+ + NADH + Glutarate in the cytosol. Glutarate-semialdehyde:NAD+ oxidoreductase (EC 1.2.1.20), encoded by WP_004822858.1 or WP_004823273.1.
- ATP + CoA + Glutarate -> ADP + Phosphate + Glutaryl-CoA in the cytosol. Glutaryl-CoA synthetase (EC 6.2.1.6), encoded by sucD.
- FAD + H+ + Glutaryl-CoA -> Crotonoyl-CoA + CO2 + FADH2 in the cytosol. Glutaryl-CoA dehydrogenase (citosol) (EC 1.3.99.7), encoded by WP_004821319.1.
- L-Lysine <-> D-Lysine in the cytosol. Lysine racemase (EC 5.1.1.9), no gene assigned.
- H+ + 2 Oxoadipate + Lipoamide -> CO2 + S-Glutaryldihydrolipoamide in the cytosol. 2 Oxoadipatelipoamde 2 oxidoreductase decarboxylating and acceptor succinylating (EC 1.2.4.2), encoded by WP_004717280.1.
- CoA + S-Glutaryldihydrolipoamide -> Dihydrolipoamide + Glutaryl-CoA in the cytosol. Glutaryl CoAdihydrolipoamide S succinyltransferase (EC 2.3.1.61), encoded by WP_004717282.1.